# Peptidoglycan biosynthesis - Sphingomonas sp. LK11
KEGG pathway splk00550
Organism: Sphingomonas sp. LK11 (Prokaryotes > Bacteria > Alphaproteobacteria > Sphingomonas)
Projected from a reference pathway through KEGG orthologs, so not all of it need apply to this organism.
Class: Metabolism > Glycan biosynthesis and metabolism

Peptidoglycan is a macromolecule made of long aminosugar strands cross-linked by short peptides. It forms the cell wall in bacteria surrounding the cytoplasmic membrane. The glycan strands are typically comprised of repeating N-acetylglucosamine (GlcNAc) and N-acetylmuramic acid (MurNAc) disaccharides. Each MurNAc is linked to a peptide of three to five amino acid residues. Disaccharide subunits are first assembled on the cytoplasmic side of the bacterial membrane on a polyisoprenoid anchor (lipid I and II). Polymerization of disaccharide subunits by transglycosylases and cross-linking of glycan strands by transpeptidases occur on the other side of the membrane. Bacterial cell wall biosynthesis inhibitors form a major class of antibiotics.

Reactions
- UDP-N-acetyl-alpha-D-glucosamine => UDP-N-acetyl-3-(1-carboxyvinyl)-D-glucosamine. Phosphoenolpyruvate + UDP-N-acetyl-alpha-D-glucosamine <=> UDP-N-acetyl-3-(1-carboxyvinyl)-D-glucosamine + Orthophosphate (R00660, EC 2.5.1.7). Catalysed by UDP-N-acetylglucosamine 1-carboxyvinyltransferase: AV944_02560.
- UDP-N-acetyl-3-(1-carboxyvinyl)-D-glucosamine => UDP-N-acetylmuramate. UDP-N-acetylmuramate + NAD+ <=> UDP-N-acetyl-3-(1-carboxyvinyl)-D-glucosamine + NADH + H+ (R03191, EC 1.3.1.98). Catalysed by UDP-N-acetylmuramate dehydrogenase: AV944_14425.
- UDP-N-acetylmuramate => UDP-N-acetylmuramoyl-L-alanine. ATP + UDP-N-acetylmuramate + L-Alanine <=> ADP + Orthophosphate + UDP-N-acetylmuramoyl-L-alanine (R03193, EC 6.3.2.8). Catalysed by UDP-N-acetylmuramate--alanine ligase: AV944_16515.
- UDP-N-acetylmuramoyl-L-alanine => UDP-N-acetylmuramoyl-L-alanyl-D-glutamate. ATP + UDP-N-acetylmuramoyl-L-alanine + D-Glutamate <=> ADP + Orthophosphate + UDP-N-acetylmuramoyl-L-alanyl-D-glutamate (R02783, EC 6.3.2.9). Catalysed by UDP-N-acetylmuramoylalanine--D-glutamate ligase: AV944_14445.
- UDP-N-acetylmuramoyl-L-alanyl-gamma-D-glutamyl-L-lysine + D-Alanyl-D-alanine => UDPMurNAc(oyl-L-Ala-D-gamma-Glu-L-Lys-D-Ala-D-Ala). ATP + UDP-N-acetylmuramoyl-L-alanyl-gamma-D-glutamyl-L-lysine + D-Alanyl-D-alanine <=> ADP + Orthophosphate + UDPMurNAc(oyl-L-Ala-D-gamma-Glu-L-Lys-D-Ala-D-Ala) (R04573, EC 6.3.2.10). Catalysed by UDP-N-acetylmuramoyl-tripeptide--D-alanyl-D-alanine ligase: AV944_14455.
- UDPMurNAc(oyl-L-Ala-D-gamma-Glu-L-Lys-D-Ala-D-Ala) + di-trans,poly-cis-Undecaprenyl phosphate => MurAc(oyl-L-Ala-D-gamma-Glu-L-Lys-D-Ala-D-Ala)-diphospho-undecaprenol. UDPMurNAc(oyl-L-Ala-D-gamma-Glu-L-Lys-D-Ala-D-Ala) + di-trans,poly-cis-Undecaprenyl phosphate <=> UMP + MurAc(oyl-L-Ala-D-gamma-Glu-L-Lys-D-Ala-D-Ala)-diphospho-undecaprenol (R05629, EC 2.7.8.13). Catalysed by phospho-N-acetylmuramoyl-pentapeptide-transferase: mraY (AV944_14450).
- MurAc(oyl-L-Ala-D-gamma-Glu-L-Lys-D-Ala-D-Ala)-diphospho-undecaprenol => Undecaprenyl-diphospho-N-acetylmuramoyl-(N-acetylglucosamine)-L-alanyl-gamma-D-glutamyl-L-lysyl-D-alanyl-D-alanine. MurAc(oyl-L-Ala-D-gamma-Glu-L-Lys-D-Ala-D-Ala)-diphospho-undecaprenol + UDP-N-acetyl-alpha-D-glucosamine <=> Undecaprenyl-diphospho-N-acetylmuramoyl-(N-acetylglucosamine)-L-alanyl-gamma-D-glutamyl-L-lysyl-D-alanyl-D-alanine + UDP (R05662, EC 2.4.1.227). Catalysed by UDP-N-acetylglucosamine--N-acetylmuramyl-(pentapeptide) pyrophosphoryl-undecaprenol N-acetylglucosamine transferase: AV944_14435.
- UDP-N-acetylmuramoyl-L-alanyl-D-glutamate => UDP-N-acetylmuramoyl-L-alanyl-gamma-D-glutamyl-meso-2,6-diaminopimelate. ATP + UDP-N-acetylmuramoyl-L-alanyl-D-glutamate + meso-2,6-Diaminoheptanedioate <=> ADP + Orthophosphate + UDP-N-acetylmuramoyl-L-alanyl-gamma-D-glutamyl-meso-2,6-diaminopimelate (R02788, EC 6.3.2.13). Catalysed by UDP-N-acetylmuramoyl-L-alanyl-D-glutamate--2,6-diaminopimelate ligase: AV944_14460.
- UDP-N-acetylmuramoyl-L-alanyl-gamma-D-glutamyl-meso-2,6-diaminopimelate + D-Alanyl-D-alanine => UDP-N-acetylmuramoyl-L-alanyl-D-glutamyl-6-carboxy-L-lysyl-D-alanyl-D-alanine. ATP + UDP-N-acetylmuramoyl-L-alanyl-gamma-D-glutamyl-meso-2,6-diaminopimelate + D-Alanyl-D-alanine <=> ADP + Orthophosphate + UDP-N-acetylmuramoyl-L-alanyl-D-glutamyl-6-carboxy-L-lysyl-D-alanyl-D-alanine (R04617, EC 6.3.2.10). Catalysed by UDP-N-acetylmuramoyl-tripeptide--D-alanyl-D-alanine ligase: AV944_14455.
- UDP-N-acetylmuramoyl-L-alanyl-D-glutamyl-6-carboxy-L-lysyl-D-alanyl-D-alanine + di-trans,poly-cis-Undecaprenyl phosphate => Undecaprenyl-diphospho-N-acetylmuramoyl-L-alanyl-D-glutamyl-meso-2,6-diaminopimeloyl-D-alanyl-D-alanine. UDP-N-acetylmuramoyl-L-alanyl-D-glutamyl-6-carboxy-L-lysyl-D-alanyl-D-alanine + di-trans,poly-cis-Undecaprenyl phosphate <=> UMP + Undecaprenyl-diphospho-N-acetylmuramoyl-L-alanyl-D-glutamyl-meso-2,6-diaminopimeloyl-D-alanyl-D-alanine (R05630, EC 2.7.8.13). Catalysed by phospho-N-acetylmuramoyl-pentapeptide-transferase: mraY.
- Undecaprenyl-diphospho-N-acetylmuramoyl-L-alanyl-D-glutamyl-meso-2,6-diaminopimeloyl-D-alanyl-D-alanine => Undecaprenyl-diphospho-N-acetylmuramoyl-(N-acetylglucosamine)-L-alanyl-D-glutamyl-meso-2,6-diaminopimeloyl-D-alanyl-D-alanine. Undecaprenyl-diphospho-N-acetylmuramoyl-L-alanyl-D-glutamyl-meso-2,6-diaminopimeloyl-D-alanyl-D-alanine + UDP-N-acetyl-alpha-D-glucosamine <=> Undecaprenyl-diphospho-N-acetylmuramoyl-(N-acetylglucosamine)-L-alanyl-D-glutamyl-meso-2,6-diaminopimeloyl-D-alanyl-D-alanine + UDP (R05032, EC 2.4.1.227). Catalysed by UDP-N-acetylglucosamine--N-acetylmuramyl-(pentapeptide) pyrophosphoryl-undecaprenol N-acetylglucosamine transferase: AV944_14435.
- UDP-N-acetyl-3-(1-carboxyvinyl)-D-glucosamine => UDP-N-acetylmuramate. UDP-N-acetylmuramate + NADP+ <=> UDP-N-acetyl-3-(1-carboxyvinyl)-D-glucosamine + NADPH + H+ (R03192, EC 1.3.1.98). Catalysed by UDP-N-acetylmuramate dehydrogenase: AV944_14425.
- D-Alanine <=> D-Alanyl-D-alanine. ATP + 2 D-Alanine <=> ADP + Orthophosphate + D-Alanyl-D-alanine (R01150, EC 6.3.2.4). Catalysed by D-alanine-D-alanine ligase: AV944_14420.
- trans,trans-Farnesyl diphosphate => di-trans,poly-cis-Undecaprenyl diphosphate. trans,trans-Farnesyl diphosphate + 8 Isopentenyl diphosphate <=> di-trans,poly-cis-Undecaprenyl diphosphate + 8 Diphosphate (R06447, EC 2.5.1.31). Catalysed by undecaprenyl diphosphate synthase: AV944_08210.
- di-trans,poly-cis-Undecaprenyl diphosphate => di-trans,poly-cis-Undecaprenyl phosphate. di-trans,poly-cis-Undecaprenyl diphosphate + H2O <=> di-trans,poly-cis-Undecaprenyl phosphate + Orthophosphate (R05627, EC 3.6.1.27). Catalysed by undecaprenyl-diphosphatase: AV944_03270, AV944_05415, AV944_17670.

Other genes on the map
- AV944_13765: monofunctional biosynthetic peptidoglycan transglycosylase [K03814; EC 2.4.99.28]
- AV944_03165: penicillin-binding protein [K05366; EC 2.4.99.28, 3.4.16.4]
- AV944_17040: penicillin-binding protein [K05366; EC 2.4.99.28, 3.4.16.4]
- AV944_01910: penicillin-binding protein [K05366; EC 2.4.99.28, 3.4.16.4]
- AV944_12335: penicillin-binding protein 2 [K05515; EC 3.4.16.4]
- AV944_14465: peptidoglycan glycosyltransferase [K03587; EC 3.4.16.4]
- AV944_08730: peptidase S11 [K07258; EC 3.4.16.4]
- AV944_14705: D-alanyl-D-alanine carboxypeptidase [K07260; EC 3.4.17.14]
